Mismatch repair - Synechococcus sp. WH 8101
KEGG pathway synu03430
Organism: Synechococcus sp. WH 8101 (Prokaryotes > Bacteria > Cyanobacteriota > Synechococcus)
Derived from the reference map by orthology, which does not show that the pathway is active here.
Only part of this genome's gene assignments is listed here.
Class: Genetic Information Processing > Replication and repair

[Genes]
- SynWH8101_2586: DNA polymerase III delta prime subunit [K02341; EC 2.7.7.7]
- SynWH8101_0212: ATPase AAA [K03657; EC 5.6.2.4]
